# Phosphatidylethanolamine Biosynthesis PE(24:0/14:0) (SMP0015838, PW016710)

Organism: Homo sapiens
Category: Metabolite Pathway / Metabolic

## Summary
Phosphatidylethanolamines (PE) are a class of phospholipids that incorporate a phosphoric acid headgroup into a diacylglycerol backbone. They are the second most abundant phospholipid in eukaryotic cell membranes, and contrary to phosphatidylcholine, it is concentrated with phosphatidylserine in the cell membrane's inner leaflet. In Homo sapiens, there exist two phosphatidylethanolamine biosynthesis pathways. In the visualization, all enzymes that are dark green in colour are membrane-localized. The first pathway synthesizes phosphatidylethanolamine from ethanolamine via the Kennedy pathway. First, the cytosol-localized enzyme choline/ethanolamine kinase catalyzes the conversion of choline into phosphocholine. Second, choline-phosphate cytidylyltransferase, localized to the endoplasmic reticulum membrane, catalyzes the conversion of phosphocholine to CDP-choline. Last, choline/ethanolaminephosphotransferase catalyzes phosphatidylcholine biosynthesis from CDP-choline. It requires either magnesium or manganese ions as cofactors. Phosphatidylethanolamine is also synthesized from phosphatidylserine at the mitochondrial inner membrane by phosphatidylserine decarboxylase. Phosphatidylserine, itself, is synthesized using a base-exchange reaction with phosphatidylcholine. This reaction is catalyzed by phosphatidylserine synthase which is located in the endoplasmic reticulum membrane.

## Proteins
Phosphatidylserine synthase 1 (PTDSS1, P48651); Phosphatidylserine decarboxylase proenzyme (PISD, Q9UG56); Ethanolamine-phosphate cytidylyltransferase (PCYT2, Q99447); Choline/ethanolaminephosphotransferase 1 (CEPT1, Q9Y6K0); Choline kinase alpha (CHKA, P35790)

## Metabolites
Adenosine diphosphate; Adenosine triphosphate; CDP-Ethanolamine; Carbon dioxide; Choline; Cytidine monophosphate; Cytidine triphosphate; DG(24:0/14:0/0:0); Ethanolamine; Hydrogen Ion; L-Serine; O-Phosphoethanolamine; PC(24:0/14:0); PE(24:0/14:0); PS(24:0/14:0); Pyrophosphate

## Reactions
1. Ethanolamine + Adenosine triphosphate => Adenosine diphosphate + Hydrogen Ion + O-Phosphoethanolamine; catalyst: Choline kinase alpha (CHKA); EC 2.7.1.82
2. Cytidine triphosphate + O-Phosphoethanolamine => CDP-Ethanolamine + Pyrophosphate; catalyst: Ethanolamine-phosphate cytidylyltransferase (PCYT2); EC 2.7.7.14
3. CDP-Ethanolamine + DG(24:0/14:0/0:0) => Cytidine monophosphate + PE(24:0/14:0); catalyst: Choline/ethanolaminephosphotransferase 1 (CEPT1)
4. L-Serine + PC(24:0/14:0) => PS(24:0/14:0) + Choline; catalyst: Phosphatidylserine synthase 1 (PTDSS1); EC 2.7.8.-
5. PS(24:0/14:0) => PE(24:0/14:0) + Carbon dioxide; catalyst: Phosphatidylserine decarboxylase proenzyme (PISD)

## Linked pathways
Phosphatidylcholine Biosynthesis via PC(24:0/14:0)

## References
PMID 22791820, PMID 10893425, PMID 19915674, PMID 1618328, PMID 16554811, PMID 15489334, PMID 9083101, PMID 14702039